One subsystem of AGORA2 Pseudomonas stutzeri SLG510A3 8, a genome-scale metabolic model of Pseudomonas stutzeri SLG510A3 8, version 2.01: 10 reactions and 13 genes.
Reactions are grouped by the subsystem they have in other AGORA2 strains.

- Muconolactone <-> 5-Oxo-4,5-dihydrofuran-2-acetate in the cytoplasm. 2-Oxo-2,5-dihydrofuran-5-acetate delta3-delat2-isomerase (EC 5.3.3.4), encoded by Pseudomonas_stutzeri_SLG510A3_8__.RAST.CDS.2743.
- 5-Oxo-4,5-dihydrofuran-2-acetate + Water -> 3-Oxoadipate + proton in the cytoplasm. 3-oxoadipate enol-lactone hydrolase (EC 3.1.1.24), encoded by Pseudomonas_stutzeri_SLG510A3_8__.RAST.CDS.1252.
- Protocatechuate + O2 -> 3-Carboxy-cis,cis-muconate + 2 proton in the cytoplasm. protocatechuate 3,4-dioxygenase (EC 1.13.11.3), encoded by Pseudomonas_stutzeri_SLG510A3_8__.RAST.CDS.1244 or Pseudomonas_stutzeri_SLG510A3_8__.RAST.CDS.1243.
- 2-Carboxy-2,5-dihydro-5-oxofuran-2-acetate <-> 3-Carboxy-cis,cis-muconate + proton in the cytoplasm. 2-Carboxy-2,5-dihydro-5-oxofuran-2-acetate lyase (decyclizing) (EC 5.5.1.2), encoded by Pseudomonas_stutzeri_SLG510A3_8__.RAST.CDS.1251.
- benzoate + proton + Nicotinamide adenine dinucleotide - reduced + O2 -> cis-1,2-dihydroxycyclohexa-3,5-diene-1-carboxylate + Nicotinamide adenine dinucleotide in the cytoplasm. benzoate 1,2-dioxygenase (EC 1.14.12.10), encoded by Pseudomonas_stutzeri_SLG510A3_8__.RAST.CDS.2748 or Pseudomonas_stutzeri_SLG510A3_8__.RAST.CDS.2749.
- cis-1,2-dihydroxycyclohexa-3,5-diene-1-carboxylate + Nicotinamide adenine dinucleotide -> Catechol + Carbon dioxide + proton + Nicotinamide adenine dinucleotide - reduced in the cytoplasm. 1,2-dihydrodihydroxybenzoate dehydrogenase (EC 1.3.1.25), encoded by Pseudomonas_stutzeri_SLG510A3_8__.RAST.CDS.2746.
- Catechol + O2 -> cis,cis-Muconate + proton in the cytoplasm. catechol 1,2-dioxygenase (EC 1.13.11.1), encoded by Pseudomonas_stutzeri_SLG510A3_8__.RAST.CDS.2742.
- cis,cis-Muconate + proton <-> mucolactone in the cytoplasm. muconate cycloisomerase (EC 5.5.1.1), encoded by Pseudomonas_stutzeri_SLG510A3_8__.RAST.CDS.2744.
- benzoate + proton + Nicotinamide adenine dinucleotide phosphate - reduced + O2 -> cis-1,2-dihydroxycyclohexa-3,5-diene-1-carboxylate + Nicotinamide adenine dinucleotide phosphate in the cytoplasm. Benzoate 1,2-dioxygenase, NADP (EC 1.14.12.10), encoded by Pseudomonas_stutzeri_SLG510A3_8__.RAST.CDS.2748 or Pseudomonas_stutzeri_SLG510A3_8__.RAST.CDS.2749.
- 2-Carboxy-2,5-dihydro-5-oxofuran-2-acetate + proton -> 5-Oxo-4,5-dihydrofuran-2-acetate + Carbon dioxide in the cytoplasm. 4-carboxymuconolactone decarboxylase (EC 4.1.1.44), encoded by Pseudomonas_stutzeri_SLG510A3_8__.RAST.CDS.917 or Pseudomonas_stutzeri_SLG510A3_8__.RAST.CDS.1253 or Pseudomonas_stutzeri_SLG510A3_8__.RAST.CDS.3120.

Genes: Pseudomonas_stutzeri_SLG510A3_8__.RAST.CDS.2743, Pseudomonas_stutzeri_SLG510A3_8__.RAST.CDS.1244, Pseudomonas_stutzeri_SLG510A3_8__.RAST.CDS.1243, Pseudomonas_stutzeri_SLG510A3_8__.RAST.CDS.2748, Pseudomonas_stutzeri_SLG510A3_8__.RAST.CDS.2749, Pseudomonas_stutzeri_SLG510A3_8__.RAST.CDS.2746, Pseudomonas_stutzeri_SLG510A3_8__.RAST.CDS.2742, Pseudomonas_stutzeri_SLG510A3_8__.RAST.CDS.917, Pseudomonas_stutzeri_SLG510A3_8__.RAST.CDS.1253, Pseudomonas_stutzeri_SLG510A3_8__.RAST.CDS.3120, Pseudomonas_stutzeri_SLG510A3_8__.RAST.CDS.2744, Pseudomonas_stutzeri_SLG510A3_8__.RAST.CDS.1252, Pseudomonas_stutzeri_SLG510A3_8__.RAST.CDS.1251

Subsystem: Benzoate degradation